AGORA2 Campylobacter coli 86119: Cholesterol metabolism
Organism: Campylobacter coli 86119
4 reactions and 3 genes.

reaction | equation | compartment | EC | gene rule | PMID
Dimethylallyltranstransferase | Dimethylallyl diphosphate + Isopentenyl diphosphate -> Geranyl diphosphate + Diphosphate | cytosol | 2.5.1.1 | CCO16_RS05115 and unknown genes | -
Geranyltranstransferase | Geranyl diphosphate + Isopentenyl diphosphate -> Farnesyl diphosphate + Diphosphate | cytosol | 2.5.1.10 | unknown genes and CCO16_RS05115) or CCO16_RS05115 | -
Farnesyltranstransferase (Trans, Trans, Cis-Geranylgeranyl Diphosphate-Generating) | Farnesyl diphosphate + Isopentenyl diphosphate -> Diphosphate + trans,trans,cis-Geranylgeranyl diphosphate | cytosol | 2.5.1.- | CCO16_RS00495 | -
Squalene epoxidase (nad[c]) | H+ + NADH + O2 + squalene -> (S)-2,3-epoxysqualene + H2O + NAD+ | cytosol | - | sodB [WP_002778576.1] | -

Genes: CCO16_RS05115, CCO16_RS00495, sodB